Glycosphingolipid metabolism in an organism that the file does not name
Subsystem of OptFlux repository model recon2, a genome-scale metabolic model of an organism that the file does not name. It holds 6 reactions.

- D-glucosyl-N-acylsphingosine + UDP-D-galactose(2-) -> H+ + UDP + beta-D-Galactosyl-1,4-beta-D-glucosylceramide in the cytoplasm. RE2680, no gene assigned.
- N-acylsphingosine + UDP-D-galactose(2-) -> H+ + UDP(3-) + D-galactosyl-N-acylsphingosine in the Golgi apparatus. RE2677, no gene assigned.
- UDP-D-galactose(2-) + N-acylsphingosine -> H+ + UDP(3-) + D-galactosyl-N-acylsphingosine in the extracellular space. RE2677, no gene assigned.
- N-acylsphingosine + UDP-D-galactose(2-) -> D-galactosyl-N-acylsphingosine + UDP(3-) + H+ in the nucleus. RE2677, no gene assigned.
- UDP-D-galactose(2-) + N-acylsphingosine -> D-galactosyl-N-acylsphingosine + H+ + UDP in the cytoplasm. RE2677, no gene assigned.
- D-galactosyl-N-acylsphingosine + UDP-D-galactose(2-) -> H+ + UDP + Digalactosylceramide in the cytoplasm. RE2666, no gene assigned.